119857.297 (emmamglass/Bacterial_Pathogens_GENRE_Database): Cysteine and methionine metabolism
Organism: Francisella tularensis subsp. holarctica
16 reactions and 15 genes.
The model file names no subsystems; reactions are grouped by the subsystem or pathway that their identifiers have in BiGG, VMH, KEGG or MetaCyc, so a group may be only a fragment of its pathway.
Identifiers like ftl:FTL_0987 are KEGG genes, often of other species, which seem to stand in for this genome's matching genes.

1. (R)-2-hydroxyacid:NAD+ oxidoreductase, EC 1.1.1.272, 1.1.1.337
   (2R)-3-Sulfolactate + NAD <-> 3-Sulfopyruvate + NADH + H+  (cytosol)
   Genes: ftl:FTL_0987

2. L-Cysteate:2-oxoglutarate aminotransferase, EC 2.6.1.1
   L-Cysteate + 2-Oxoglutarate <-> L-Glutamate + 3-Sulfopyruvate  (cytosol)
   Genes: ftl:FTL_0387 or ftl:FTL_0789

3. 3-Sulfino-L-Alanine:2-Oxoglutarate Aminotransferase, EC 2.6.1.1
   2-Oxoglutarate + 3-Sulfinoalanine <-> 3-Sulfinopyruvate + L-Glutamate  (cytosol)
   Genes: ftl:FTL_0387 or ftl:FTL_0789

4. CGT, EC 2.6.1.1, 2.6.1.3
   L-Glutamate + Mercaptopyruvate <-> 2-Oxoglutarate + L-Cysteine  (cytosol)
   Genes: ftl:FTL_0387 or ftl:FTL_0789

5. 3-Sulfino-L-alanine 4-carboxy-lyase, EC 4.1.1.12
   3-Sulfinoalanine + H+ <-> Sulfur dioxide + L-Alanine  (cytosol)
   Genes: fth:FTH_0320

6. L-Serine hydro-lyase (deaminating), EC 4.3.1.17
   L-Serine <-> Dehydroalanine + H2O  (cytosol)
   Genes: ftu:FTT_0577

7. 3-Mercaptopyruvate:cyanide sulfurtransferase, EC 2.8.1.2
   Mercaptopyruvate + Sulfite <-> Pyruvate + H2S2O3  (cytosol)
   Genes: ftu:FTT_1748

8. Adenosylmethionine Decarboxylase, EC 4.1.1.50
   S-Adenosyl-L-methionine + H+ -> S-Adenosylmethioninamine + CO2  (cytosol)
   Genes: ftq:RO31_0485

9. Putrescine Aminopropyltransferase, EC 2.5.1.16
   Putrescine + S-Adenosylmethioninamine <-> 5-Methylthioadenosine + Spermidine + H+  (cytosol)
   Genes: fth:FTH_0498

10. S-Adenosylmethioninamine:Spermidine 3-Aminopropyltransferase, EC 2.5.1.16, 2.5.1.22
   Spermine + H+ + 5-Methylthioadenosine <-> Spermidine + S-Adenosylmethioninamine  (cytosol)
   Genes: fth:FTH_0498

11. 5'-methylthioadenosine nucleosidase, EC 3.2.2.16, 3.2.2.9
   H2O + 5-Methylthioadenosine <-> 5-Methylthio-D-ribose + Adenine  (cytosol)
   Genes: ftl:FTL_0463

12. S-Methyl-5'-Thioadenosine:Phosphate S-Methyl-5-Thio-Alpha-D-Ribosyl-Transferase, EC 2.4.2.28
   methylthioribose-1-phosphate + Adenine -> Phosphate + 5-Methylthioadenosine  (cytosol)
   Genes: bex:A11Q_868

13. S-Adenosyl-L-homocysteine homocysteinylribohydrolase, EC 3.2.2.9
   H2O + S-Adenosyl-homocysteine <-> S-Ribosylhomocysteine + Adenine  (cytosol)
   Genes: ftl:FTL_0463

14. DNA (cytosine-5-)-methyltransferase, EC 2.1.1.37
   DNA cytosine + S-Adenosyl-L-methionine <-> DNA 5-methylcytosine + S-Adenosyl-homocysteine + H+  (cytosol)
   Genes: fto:X557_09555 or fco:FCOL_07650 or tmar:MARIT_2270 or ank:AnaeK_3948

15. Methionine Adenosyltransferase, EC 2.5.1.6
   H2O + ATP + L-Methionine -> Phosphate + PPi + S-Adenosyl-L-methionine + H+  (cytosol)
   Genes: ftl:FTL_1739

16. S-Adenosyl-L-methionine:L-homocysteine S-methyltransferase, EC 2.1.1.10
   S-Adenosyl-L-methionine + Homocysteine -> S-Adenosyl-homocysteine + L-Methionine + H+  (cytosol)